One subsystem of NT5020 (franciscozorrilla/melanie_screen_GEMs), a genome-scale metabolic model of an organism or community that the file does not name: 4 reactions and 1 gene.
The model file names no subsystems; reactions are grouped by the subsystem or pathway that their identifiers have in BiGG, VMH, KEGG or MetaCyc, so a group may be only a fragment of its pathway.

reaction | equation | compartment | EC | gene rule | PMID
4 carboxy 2 hydroxymuconate 6 semialdehyde dehydrogenase | H2O + Nicotinamide adenine dinucleotide + 2-Hydroxy-5-carboxymethylmuconate-Semialdehyde -> 2 H+ + Nicotinamide adenine dinucleotide - reduced + 5-Carboxymethyl-2-hydroxymuconate | cytosol | 1.2.1.60 | - | -
5 carboxymethyl 2 hydroxymuconate delta isomerase | 5-Carboxymethyl-2-hydroxymuconate -> 5-Carboxy-2-oxohept-3-enedioate | cytosol | 5.3.3.10 | - | -
2-hydroxyhepta-2,4-diene-1,7-dioate isomerase | 2-Hydroxyhepta-2-4-dienedioate <-> 2-Oxohept-3-ene-1,7-dioate | cytosol | - | NC_014370_1_119 | -
2-oxo-hept-3-ene-1,7-dioate hydratase | H2O + 2-Oxohept-3-ene-1,7-dioate -> 2,4-Dihydroxyhept-2-enedioate | cytosol | 4.2.1.- | - | -

Subsystem: Tyrosine metabolism